SRR9206167.asm1 (Gibbons-Lab/2021_microbiome_course_data): Nucleotide Metabolism
Organism: an organism or community that the file does not name
46 reactions and 18 genes.
The model file names no subsystems; reactions are grouped by the subsystem or pathway that their identifiers have in BiGG, VMH, KEGG or MetaCyc, so a group may be only a fragment of its pathway.

1. Adenylate kinase (Inorganic triphosphate), EC 2.7.4.3
   AMP + Inorganic triphosphate <=> ADP + Diphosphate  (cytosol)
   Genes: k141_28_24

2. Adenylate kinase (Inorganic triphosphate)
   AMP + Inorganic triphosphate <=> ADP + Diphosphate  (cytosol)
   Genes: k141_28_24

3. NCAIR synthetase and NCAIR mutase
   5-amino-1-(5-phospho-D-ribosyl)imidazole + ATP + Bicarbonate => 5-amino-1-(5-phospho-D-ribosyl)imidazole-4-carboxylate + ADP + H+ + Phosphate  (cytosol)
   Genes: k141_14_21 and k141_14_22

4. Aspartate carbamoyltransferase
   L-Aspartate + Carbamoyl phosphate => N-Carbamoyl-L-aspartate + H+ + Phosphate  (cytosol)
   Genes: k141_14_36

5. DTTP cytidine 5'-phosphotransferase
   Cytidine + DTTP <=> CMP + DTDP + H+  (cytosol)
   Genes: k141_36_32

6. CMP deaminase, EC 3.5.4.12
   CMP + H2O + H+ => Ammonium + UMP  (cytosol)
   Genes: k141_45_27

7. CTP synthase  NH3, EC 6.3.4.2
   ATP + Ammonium + UTP => ADP + CTP + 2 H+ + Phosphate  (cytosol)
   Genes: k141_7_67

8. Cytidine kinase (ATP)
   ATP + Cytidine => ADP + CMP + H+  (cytosol)
   Genes: k141_36_32

9. Cytidine kinase (GTP)
   Cytidine + GTP => CMP + GDP + H+  (cytosol)
   Genes: k141_36_32

10. Cytidylate kinase (dCMP,dGTP)
   Cytidine + DGTP <=> CMP + DGDP + H+  (cytosol)
   Genes: k141_36_32

11. DATP cytidine 5'-phosphotransferase
   Cytidine + DATP => CMP + DADP + H+  (cytosol)
   Genes: k141_36_32

12. Deoxyadenosine kinase
   ATP + Deoxyadenosine => ADP + DAMP + H+  (cytosol)
   Genes: k141_7_38

13. DATP uridine 5'-phosphotransferase
   DATP + Uridine => DADP + UMP + H+  (cytosol)
   Genes: k141_36_32

14. DCTP cytidine 5'-phosphotransferase
   Cytidine + DCTP => CMP + DCDP + H+  (cytosol)
   Genes: k141_36_32

15. ATP deoxyguanosine 5'-phosphotransferase
   ATP + Deoxyguanosine => ADP + DGMP + H+  (cytosol)
   Genes: k141_7_38

16. DGTP uridine 5'-phosphotransferase
   DGTP + Uridine => DGDP + UMP + H+  (cytosol)
   Genes: k141_36_32

17. Dihydoorotic acid dehydrogenase NAD
   (S)-Dihydroorotate + NAD+ => H+ + NADH + Orotate  (cytosol)
   Genes: k141_2_103 or (k141_14_41 and k141_14_42)

18. DTTP uridine 5'-phosphotransferase
   DTTP + Uridine => DTDP + UMP + H+  (cytosol)
   Genes: k141_36_32

19. DUTP cytidine 5'-phosphotransferase
   Cytidine + DUTP => CMP + DUDP + H+  (cytosol)
   Genes: k141_36_32

20. DUTP uridine 5'-phosphotransferase
   DUTP + Uridine => DUDP + UMP + H+  (cytosol)
   Genes: k141_36_32

21. Glutamyl-tRNA synthetase
   ATP + L-Glutamate + TRNA (Glu) => AMP + L-Glutamyl-tRNA(Glu) + Diphosphate  (cytosol)
   Genes: k141_31_4

22. 5-Methylcytosine aminohydrolase, EC 3.5.4.1
   5-Methylcytosine + H2O + H+ => Ammonium + Thymine  (cytosol)
   Genes: k141_47_35

23. Nucleoside triphosphate pyrophosphorylase (ditp)
   DITP(4-) + H2O => DIMP C10H12N4O7P + Diphosphate + H+  (cytosol)
   Genes: k141_30_37

24. Nucleoside triphosphate pyrophosphorylase (xtp)
   H2O + XTP => Diphosphate + Xanthosine 5'-phosphate + H+  (cytosol)
   Genes: k141_30_37

25. Nucleoside triphosphate pyrophosphorylase (dgtp)
   DGTP + H2O => DGMP + Diphosphate + H+  (cytosol)
   Genes: k141_30_37

26. Nucleoside triphosphate pyrophosphorylase (gtp)
   GTP + H2O => GMP + Diphosphate + H+  (cytosol)
   Genes: k141_30_37

27. Nucleoside triphosphate pyrophosphorylase (utp)
   H2O + UTP => Diphosphate + UMP + H+  (cytosol)
   Genes: k141_30_37

28. Nucleoside triphosphate pyrophosphorylase (itp)
   H2O + ITP => IMP + Diphosphate + H+  (cytosol)
   Genes: k141_30_37

29. Purine-nucleoside phosphorylase (Adenosine)
   Adenosine + Phosphate <=> Adenine + Alpha-D-Ribose 1-phosphate  (cytosol)
   Genes: k141_57_23

30. Purine-nucleoside phosphorylase (Deoxyadenosine)
   Deoxyadenosine + Phosphate <=> 2-Deoxy-D-ribose 1-phosphate + Adenine  (cytosol)
   Genes: k141_57_23

31. Deoxyuridine phosphorylase
   Deoxyuridine + Phosphate <=> 2-Deoxy-D-ribose 1-phosphate + Uracil  (cytosol)
   Genes: k141_57_23

32. Purine-nucleoside phosphorylase (Deoxyguanosine)
   Deoxyguanosine + Phosphate <=> 2-Deoxy-D-ribose 1-phosphate + Guanine  (cytosol)
   Genes: k141_57_23

33. Purine-nucleoside phosphorylase (Deoxyinosine)
   Deoxyinosine + Phosphate <=> 2-Deoxy-D-ribose 1-phosphate + Hypoxanthine  (cytosol)
   Genes: k141_57_23

34. Purine-nucleoside phosphorylase (Inosine)
   Inosine + Phosphate <=> Hypoxanthine + Alpha-D-Ribose 1-phosphate  (cytosol)
   Genes: k141_57_23

35. Purine-nucleoside phosphorylase (Xanthosine)
   Phosphate + Xanthosine <=> Alpha-D-Ribose 1-phosphate + Xanthine  (cytosol)
   Genes: k141_57_23

36. Purine-nucleoside phosphorylase (Guanosine)
   Guanosine + Phosphate => Guanine + Alpha-D-Ribose 1-phosphate  (cytosol)
   Genes: k141_57_23

37. Thymidine kinase (ATP:thymidine)
   ATP + Thymidine => ADP + DTMP + H+  (cytosol)
   Genes: k141_53_98

38. UTP cytidine 5'-phosphotransferase
   Cytidine + UTP => CMP + UDP + H+  (cytosol)
   Genes: k141_36_32

39. DCTP uridine 5'-phosphotransferase
   DCTP + Uridine => DCDP + UMP + H+  (cytosol)
   Genes: k141_36_32

40. UTP uridine 5'-phosphotransferase
   Uridine + UTP => UDP + UMP + H+  (cytosol)
   Genes: k141_36_32

41. Uridine kinase (ATP:Uridine)
   ATP + Uridine => ADP + UMP + H+  (cytosol)
   Genes: k141_36_32

42. Uridine kinase (GTP:Uridine)
   GTP + Uridine => GDP + UMP + H+  (cytosol)
   Genes: k141_36_32

43. Uridine kinase (ITP:Uridine)
   ITP + Uridine => IDP + UMP + H+  (cytosol)
   Genes: k141_36_32

44. ITP cytidine 5'-phosphotransferase
   Cytidine + ITP => CMP + IDP + H+  (cytosol)
   Genes: k141_53_43

45. Deoxyuridine kinase (ATP:Deoxyuridine)
   ATP + Deoxyuridine => ADP + DUMP + H+  (cytosol)
   Genes: k141_53_98

46. 5'-nucleotidase (dUMP)
   DUMP + H2O => Deoxyuridine + Phosphate  (cytosol)
   Genes: k141_28_17 or k141_53_98